Lactobacillus sp. UMNPBX8 (Tjmoutinho/Lactobacillus): Propanoate metabolism
Organism: Lactobacillus sp. UMNPBX8
6 reactions and 9 genes.
The model file names no subsystems; reactions are grouped by the subsystem or pathway that their identifiers have in BiGG, VMH, KEGG or MetaCyc, so a group may be only a fragment of its pathway.

- Pyruvate + D-methylmalonyl-CoA <=> Oxaloacetate + Propionyl-CoA in the cytosol. (S)-2-Methyl-3-oxopropanoyl-CoA:pyruvate carboxyltransferase (EC 2.1.3.1), encoded by 2042039_._3_._peg_._1910.
- Pyruvate + Malonyl-CoA <=> Acetyl-CoA + Oxaloacetate in the cytosol. Malonyl-CoA:pyruvate carboxytransferase (EC 2.1.3.1), encoded by 2042039_._3_._peg_._1910.
- Phosphate + Propionyl-CoA <=> CoA + Propionyl phosphate in the cytosol. propanoyl-CoA:phosphate propanoyltransferase (EC 2.3.1.-, 2.3.1.222, 2.3.1.8), encoded by 2042039_._3_._peg_._684.
- ATP + Propionate <=> ADP + Propionyl phosphate in the cytosol. ATP:propanoate phosphotransferase (EC 2.7.2.1, 2.7.2.15), encoded by 2042039_._3_._peg_._419 or 2042039_._3_._peg_._553 or 2042039_._3_._peg_._717.
- NADP + CoA + 3-Oxopropanoate <=> NADPH + H+ + Malonyl-CoA in the cytosol. 3-oxopropanoate:NADP+ oxidoreductase (CoA-malonylating) (EC 1.2.1.-, 1.2.1.18, 1.2.1.75), encoded by 2042039_._3_._peg_._529.
- NAD + 2-Hydroxybutyrate <=> NADH + H+ + 2-Oxobutyrate in the cytosol. 2-Hydroxybutyrate:NAD+ oxidoreductase (EC 1.1.1.27), encoded by 2042039_._3_._peg_._1950 or 2042039_._3_._peg_._476 or 2042039_._3_._peg_._923.

Genes: 2042039_._3_._peg_._1910, 2042039_._3_._peg_._529, 2042039_._3_._peg_._684, 2042039_._3_._peg_._419, 2042039_._3_._peg_._553, 2042039_._3_._peg_._717, 2042039_._3_._peg_._1950, 2042039_._3_._peg_._476, 2042039_._3_._peg_._923